Biosynthesis of nucleotide sugars - Rathayibacter festucae
KEGG pathway rfs01250
Organism: Rathayibacter festucae (Prokaryotes > Bacteria > Actinomycetota > Rathayibacter)
Genes are placed on KEGG's reference pathway by orthology. The organism may not use every step.
Class: Pathway map

[UDP-MurNAc biosynthesis, Fru-6P => UDP-MurNAc (module M00995, complete in this genome)]
(1) D-Fructose 6-phosphate => D-Glucosamine 6-phosphate. L-Glutamine + D-Fructose 6-phosphate <=> L-Glutamate + D-Glucosamine 6-phosphate (R00768, EC 2.6.1.16). Catalysed by glutamine---fructose-6-phosphate transaminase (isomerizing): glmS (C1I64_00995).
(2) D-Glucosamine 6-phosphate => alpha-D-Glucosamine 1-phosphate. alpha-D-Glucosamine 1-phosphate <=> D-Glucosamine 6-phosphate (R02060, EC 5.4.2.10). Catalysed by phosphoglucosamine mutase: C1I64_00985.
(3) alpha-D-Glucosamine 1-phosphate => N-Acetyl-alpha-D-glucosamine 1-phosphate. Acetyl-CoA + alpha-D-Glucosamine 1-phosphate <=> CoA + N-Acetyl-alpha-D-glucosamine 1-phosphate (R05332, EC 2.3.1.157). Catalysed by bifunctional UDP-N-acetylglucosamine pyrophosphorylase / glucosamine-1-phosphate N-acetyltransferase: glmU (C1I64_10980).
(4) N-Acetyl-alpha-D-glucosamine 1-phosphate => UDP-N-acetyl-alpha-D-glucosamine. UTP + N-Acetyl-alpha-D-glucosamine 1-phosphate <=> Diphosphate + UDP-N-acetyl-alpha-D-glucosamine (R00416, EC 2.7.7.23). Catalysed by bifunctional UDP-N-acetylglucosamine pyrophosphorylase / glucosamine-1-phosphate N-acetyltransferase: glmU.
(5) UDP-N-acetyl-alpha-D-glucosamine => UDP-N-acetyl-3-(1-carboxyvinyl)-D-glucosamine. Phosphoenolpyruvate + UDP-N-acetyl-alpha-D-glucosamine <=> UDP-N-acetyl-3-(1-carboxyvinyl)-D-glucosamine + Orthophosphate (R00660, EC 2.5.1.7). Catalysed by UDP-N-acetylglucosamine 1-carboxyvinyltransferase: murA (C1I64_03705).
(6) UDP-N-acetyl-3-(1-carboxyvinyl)-D-glucosamine => UDP-N-acetylmuramate. UDP-N-acetylmuramate + NAD+ <=> UDP-N-acetyl-3-(1-carboxyvinyl)-D-glucosamine + NADH + H+ (R03191, EC 1.3.1.98). Catalysed by UDP-N-acetylmuramate dehydrogenase: C1I64_12200. Alternatively: UDP-N-acetylmuramate + NADP+ <=> UDP-N-acetyl-3-(1-carboxyvinyl)-D-glucosamine + NADPH + H+ (R03192, EC 1.3.1.98). Catalysed by UDP-N-acetylmuramate dehydrogenase: C1I64_12200.

[UDP-Glc biosynthesis, Glc => UDP-Glc (module M00549, complete in this genome)]
(1) alpha-D-Glucose => alpha-D-Glucose 6-phosphate. ATP + alpha-D-Glucose <=> ADP + alpha-D-Glucose 6-phosphate (R01786, EC 2.7.1.2). Catalysed by glucokinase: C1I64_16610; glucokinase: C1I64_08960. Alternatively: Polyphosphate + alpha-D-Glucose <=> Polyphosphate + alpha-D-Glucose 6-phosphate (R02189, EC 2.7.1.63). Catalysed by polyphosphate glucokinase: C1I64_05540, C1I64_12785.
(2) alpha-D-Glucose 6-phosphate => D-Glucose 1-phosphate. D-Glucose 1-phosphate <=> alpha-D-Glucose 6-phosphate (R00959, EC 5.4.2.2). Catalysed by phosphoglucomutase: C1I64_00500.
(3) D-Glucose 1-phosphate => UDP-glucose. UTP + D-Glucose 1-phosphate <=> Diphosphate + UDP-glucose (R00289, EC 2.7.7.9). Catalysed by UTP--glucose-1-phosphate uridylyltransferase: galU (C1I64_01900).

[dTDP-L-Rha biosynthesis, Glc-1P => dTDP-L-Rha (module M00793, complete in this genome)]
(1) D-Glucose 1-phosphate => dTDP-glucose. dTTP + D-Glucose 1-phosphate <=> Diphosphate + dTDP-glucose (R02328, EC 2.7.7.24). Catalysed by glucose-1-phosphate thymidylyltransferase: rfbA (C1I64_02355).
(2) dTDP-glucose => dTDP-4-oxo-6-deoxy-D-glucose. dTDP-glucose <=> dTDP-4-oxo-6-deoxy-D-glucose + H2O (R06513, EC 4.2.1.46). Catalysed by dTDP-glucose 4,6-dehydratase: C1I64_02390, rfbB (C1I64_03275).
(3) dTDP-4-oxo-6-deoxy-D-glucose <=> dTDP-4-dehydro-beta-L-rhamnose (R06514, EC 5.1.3.13). Catalysed by dTDP-4-dehydrorhamnose 3,5-epimerase: C1I64_02350.
(4) dTDP-4-dehydro-beta-L-rhamnose => dTDP-L-rhamnose. dTDP-L-rhamnose + NADP+ <=> dTDP-4-dehydro-beta-L-rhamnose + NADPH + H+ (R02777, EC 1.1.1.133). Catalysed by dTDP-4-dehydrorhamnose reductase: rfbD (C1I64_02345).

[GDP-Man biosynthesis, Fru-6P => GDP-Man (module M01000, complete in this genome)]
(1) D-Fructose 6-phosphate <=> D-Mannose 6-phosphate. D-Mannose 6-phosphate <=> D-Fructose 6-phosphate (R00772, EC 5.3.1.8). Catalysed by mannose-6-phosphate isomerase: manA (C1I64_02465).
(2) D-Mannose 6-phosphate <=> D-Mannose 1-phosphate (R01818, EC 5.4.2.8). Catalysed by phosphomannomutase: C1I64_02250.
(3) D-Mannose 1-phosphate => GDP-mannose. GTP + D-Mannose 1-phosphate <=> Diphosphate + GDP-mannose (R00885, EC 2.7.7.13). Catalysed by mannose-1-phosphate guanylyltransferase: C1I64_02175.

[UDP-Gal biosynthesis, Gal => UDP-Gal (module M00554, complete in this genome)]
(1) alpha-D-Galactose => alpha-D-Galactose 1-phosphate. ATP + alpha-D-Galactose <=> ADP + alpha-D-Galactose 1-phosphate (R01092, EC 2.7.1.6). Catalysed by galactokinase: galK (C1I64_01325).
(2) alpha-D-Galactose 1-phosphate => UDP-alpha-D-galactose. UDP-glucose + alpha-D-Galactose 1-phosphate <=> D-Glucose 1-phosphate + UDP-alpha-D-galactose (R00955, EC 2.7.7.12). Catalysed by UDPglucose--hexose-1-phosphate uridylyltransferase: galT (C1I64_01330).

[ADP-LDmanHep biosynthesis, sedoheptulose-7P => ADP-LDmanHep (module M00064, partly present)]
(1) Sedoheptulose 7-phosphate <=> D-glycero-beta-D-manno-Heptose 7-phosphate (R05645, EC 5.3.1.28). Catalysed by D-sedoheptulose 7-phosphate isomerase: C1I64_10195.
(2) D-glycero-beta-D-manno-Heptose 7-phosphate => D-glycero-beta-D-manno-Heptose 1,7-bisphosphate. ATP + D-glycero-beta-D-manno-Heptose 7-phosphate <=> ADP + D-glycero-beta-D-manno-Heptose 1,7-bisphosphate (R05646, EC 2.7.1.167). Catalysed by D-beta-D-heptose 7-phosphate kinase / D-beta-D-heptose 1-phosphate adenosyltransferase: C1I64_10200, rfaE2 (C1I64_10265).
(3) D-glycero-beta-D-manno-Heptose 1,7-bisphosphate => D-glycero-beta-D-manno-Heptose 1-phosphate. D-glycero-beta-D-manno-Heptose 1,7-bisphosphate + H2O <=> D-glycero-beta-D-manno-Heptose 1-phosphate + Orthophosphate (R05647, EC 3.1.3.82). Catalysed by D-glycero-D-manno-heptose 1,7-bisphosphate phosphatase: C1I64_10175.
(4) D-glycero-beta-D-manno-Heptose 1-phosphate => ADP-D-glycero-beta-D-manno-heptose. ATP + D-glycero-beta-D-manno-Heptose 1-phosphate <=> Diphosphate + ADP-D-glycero-beta-D-manno-heptose (R05644, EC 2.7.7.70). Catalysed by D-beta-D-heptose 7-phosphate kinase / D-beta-D-heptose 1-phosphate adenosyltransferase: C1I64_10200, rfaE2.
(5) ADP-D-glycero-beta-D-manno-heptose => ADP-L-glycero-beta-D-manno-heptose. Reaction R05176. No gene is listed for this step.

[GDP-DDmanHep biosynthesis, sedoheptulose-7P => GDP-DDmanHep (module M01028, partly present)]
(1) Sedoheptulose 7-phosphate <=> D-glycero-alpha-D-manno-Heptose 7-phosphate (R09769, EC 5.3.1.28). Catalysed by D-sedoheptulose 7-phosphate isomerase: C1I64_10195.
(2) D-glycero-alpha-D-manno-Heptose 7-phosphate => D-glycero-alpha-D-manno-Heptose 1,7-bisphosphate. Reaction R09770. No gene is listed for this step.
(3) D-glycero-alpha-D-manno-Heptose 1,7-bisphosphate => D-glycero-alpha-D-manno-Heptose 1-phosphate. D-glycero-alpha-D-manno-Heptose 1,7-bisphosphate + H2O <=> D-glycero-alpha-D-manno-Heptose 1-phosphate + Orthophosphate (R09771, EC 3.1.3.83). Catalysed by D-glycero-D-manno-heptose 1,7-bisphosphate phosphatase: C1I64_10175.
(4) D-glycero-alpha-D-manno-Heptose 1-phosphate => GDP-D-glycero-alpha-D-manno-heptose. Reaction R09772. No gene is listed for this step.

[Further reactions]
  UDP-2-acetamido-3-amino-2,3-dideoxy-alpha-D-glucuronate => UDP-2,3-diacetamido-2,3-dideoxy-alpha-D-glucuronate. Acetyl-CoA + UDP-2-acetamido-3-amino-2,3-dideoxy-alpha-D-glucuronate <=> CoA + UDP-2,3-diacetamido-2,3-dideoxy-alpha-D-glucuronate (R10100, EC 2.3.1.201). Catalysed by UDP-2-acetamido-3-amino-2,3-dideoxy-glucuronate N-acetyltransferase: C1I64_08655.
  GDP-mannose => GDP-4-dehydro-6-deoxy-D-mannose. GDP-mannose <=> GDP-4-dehydro-6-deoxy-D-mannose + H2O (R00888, EC 4.2.1.47). Catalysed by GDPmannose 4,6-dehydratase: C1I64_02435, C1I64_02440.
  UDP-glucose => UDP-glucuronate. UDP-glucose + H2O + 2 NAD+ <=> UDP-glucuronate + 2 NADH + 2 H+ (R00286, EC 1.1.1.22). Catalysed by UDPglucose 6-dehydrogenase: C1I64_11430.
  UDP-glucose <=> UDP-alpha-D-galactose (R00291, EC 5.1.3.2). Catalysed by UDP-glucose 4-epimerase: galE (C1I64_02475), C1I64_08605, C1I64_15535.
  D-Glucose 1-phosphate => ADP-glucose. ATP + D-Glucose 1-phosphate <=> Diphosphate + ADP-glucose (R00948, EC 2.7.7.27). Catalysed by glucose-1-phosphate adenylyltransferase: C1I64_07975.
  alpha-D-Glucose 6-phosphate <=> D-Fructose 6-phosphate (R13199, EC 5.3.1.9). Catalysed by transaldolase / glucose-6-phosphate isomerase: C1I64_08075.
  D-Fructose => D-Fructose 6-phosphate. ATP + D-Fructose <=> ADP + D-Fructose 6-phosphate (R00760, EC 2.7.1.4). Catalysed by fructokinase: C1I64_01815, C1I64_14120, C1I64_14695.

[Modules complete in this genome]
  UDP-Glc biosynthesis, Glc => UDP-Glc (M00549)
  UDP-Gal biosynthesis, Gal => UDP-Gal (M00554)
  dTDP-L-Rha biosynthesis, Glc-1P => dTDP-L-Rha (M00793)
  UDP-GlcNAc biosynthesis, prokaryotes, Fru-6P => UDP-GlcNAc (M00909)
  UDP-MurNAc biosynthesis, Fru-6P => UDP-MurNAc (M00995)
  GDP-Man biosynthesis, Fru-6P => GDP-Man (M01000)
